SyntrophocurvumAlkaliphilum.mdl (vicru93/Community-scale-metabolic-modelling-in-AD): Methane metabolism
Organism: an organism or community that the file does not name
3 reactions and 8 genes.
The model file names no subsystems; reactions are grouped by the subsystem or pathway that their identifiers have in BiGG, VMH, KEGG or MetaCyc, so a group may be only a fragment of its pathway.

reaction | equation | compartment | EC | gene rule | PMID
rxn00545_c0: ATP:D-fructose-6-phosphate 1-phosphotransferase | ATP + D-fructose-6-phosphate → ADP + H+ + D-fructose-1,6-bisphosphate | cytosol | 2.7.1.11 | REF_Candidatus_Syntrophocurvum_alkaliphilum_rast.CDS.1599 and REF_Candidatus_Syntrophocurvum_alkaliphilum_rast.CDS.732_mRNA and REF_Candidatus_Syntrophocurvum_alkaliphilum_rast.CDS.1599_mRNA and REF_Candidatus_Syntrophocurvum_alkaliphilum_rast.CDS.732 | -
rxn00549_c0: D-Fructose-1,6-bisphosphate 1-phosphohydrolase | H2O + D-fructose-1,6-bisphosphate → Phosphate + D-fructose-6-phosphate | cytosol | 3.1.3.11 | REF_Candidatus_Syntrophocurvum_alkaliphilum_rast.CDS.2117 and REF_Candidatus_Syntrophocurvum_alkaliphilum_rast.CDS.2117_mRNA | -
rxn00786_c0: D-fructose-1,6-bisphosphate D-glyceraldehyde-3-phosphate-lyase (glycerone-phosphate-forming) | D-fructose-1,6-bisphosphate ⇌ Glycerone-phosphate + Glyceraldehyde3-phosphate | cytosol | 4.1.2.13 | REF_Candidatus_Syntrophocurvum_alkaliphilum_rast.CDS.2115 and REF_Candidatus_Syntrophocurvum_alkaliphilum_rast.CDS.2115_mRNA | -